Cardiolipin Biosynthesis CL(14:0/22:5(4Z,7Z,10Z,13Z,16Z)/16:1(9Z)/20:3(11Z,14Z,17Z)) (SMP0299111)

Organism: Mus musculus
Category: Metabolite Pathway / Metabolic

Summary:
Cardiolipin (CL) is an important component of the inner mitochondrial membrane where it constitutes about 20% of the total lipid composition. It is essential for the optimal function of numerous enzymes that are involved in mitochondrial energy metabolism (Wikipedia). Cardiolipin biosynthesis occurs mainly in the mitochondria, but there also exists an alternative synthesis route for CDP-diacylglycerol that takes place in the endoplasmic reticulum. This second route may supplement this pathway. All membrane-localized enzymes are coloured dark green in the image. First, dihydroxyacetone phosphate (or glycerone phosphate) from glycolysis is used by the cytosolic enzyme glycerol-3-phosphate dehydrogenase [NAD(+)] to synthesize sn-glycerol 3-phosphate. Second, the mitochondrial outer membrane enzyme glycerol-3-phosphate acyltransferase esterifies an acyl-group to the sn-1 position of sn-glycerol 3-phosphate to form 1-acyl-sn-glycerol 3-phosphate (lysophosphatidic acid or LPA). Third, the enzyme 1-acyl-sn-glycerol-3-phosphate acyltransferase converts LPA into phosphatidic acid (PA or 1,2-diacyl-sn-glycerol 3-phosphate) by esterifying an acyl-group to the sn-2 position of the glycerol backbone. PA is then transferred to the inner mitochondrial membrane to continue cardiolipin synthesis. Fourth, magnesium-dependent phosphatidate cytidylyltransferase catalyzes the conversion of PA into CDP-diacylglycerol. Fifth, CDP-diacylglycerol--glycerol-3-phosphate 3-phosphatidyltransferase synthesizes phosphatidylglycerophosphate (PGP). Sixth, phosphatidylglycerophosphatase and protein-tyrosine phosphatase dephosphorylates PGP to form phosphatidylglycerol (PG). Last, cardiolipin synthase catalyzes the synthesis of cardiolipin by transferring a phosphatidyl group from a second CDP-diacylglycerol to PG. It requires a divalent metal cation cofactor.

References:
PMID 3027100, PMID 3755721, PMID 3015943, PMID 1721057, PMID 16682971, PMID 16141072